A KEGG organism pathway
Organism: Burkholderia humptydooensis FDAARGOS_899 (Prokaryotes > Bacteria > Betaproteobacteria > Burkholderia) (part 1 of 3)
Derived from the reference map by orthology, which does not show that the pathway is active here.

[Reaction sequence 1]
1) beta-D-Glucose 6-phosphate <=> D-Glucono-1,5-lactone 6-phosphate. beta-D-Glucose 6-phosphate + NADP+ <=> D-Glucono-1,5-lactone 6-phosphate + NADPH + H+ (R02736, EC 1.1.1.363, 1.1.1.49). Catalysed by glucose-6-phosphate 1-dehydrogenase: zwf (I6G56_00405), zwf (I6G56_15615). Alternatively: beta-D-Glucose 6-phosphate + NAD+ <=> D-Glucono-1,5-lactone 6-phosphate + NADH + H+ (R10907, EC 1.1.1.363). Catalysed by glucose-6-phosphate 1-dehydrogenase: zwf.
2) D-Glucono-1,5-lactone 6-phosphate <=> 6-Phospho-D-gluconate. D-Glucono-1,5-lactone 6-phosphate + H2O <=> 6-Phospho-D-gluconate (R02035, EC 3.1.1.31). Catalysed by 6-phosphogluconolactonase: pgl (I6G56_15620); 6-phosphogluconolactonase: I6G56_06660, I6G56_07640.
3) 6-Phospho-D-gluconate <=> D-Ribulose 5-phosphate. 6-Phospho-D-gluconate + NADP+ <=> D-Ribulose 5-phosphate + CO2 + NADPH + H+ (R01528, EC 1.1.1.44). Catalysed by 6-phosphogluconate dehydrogenase: gndA (I6G56_31760). Alternatively: 6-Phospho-D-gluconate + NAD+ <=> D-Ribulose 5-phosphate + CO2 + NADH + H+ (R10221, EC 1.1.1.343). Catalysed by 6-phosphogluconate dehydrogenase: gndA.
4) D-Ribulose 5-phosphate <=> D-Xylulose 5-phosphate (R01529, EC 5.1.3.1). Catalysed by ribulose-phosphate 3-epimerase: rpe (I6G56_18080).
5) From the product of step 3: D-Ribulose 5-phosphate <=> D-Ribose 5-phosphate. D-Ribose 5-phosphate <=> D-Ribulose 5-phosphate (R01056, EC 5.3.1.6). Catalysed by ribose 5-phosphate isomerase A: rpiA (I6G56_09890); ribose 5-phosphate isomerase B: rpiB (I6G56_00435), rpiB (I6G56_30750).
6) D-Ribose 5-phosphate + D-Xylulose 5-phosphate <=> Sedoheptulose 7-phosphate + D-Glyceraldehyde 3-phosphate. Sedoheptulose 7-phosphate + D-Glyceraldehyde 3-phosphate <=> D-Ribose 5-phosphate + D-Xylulose 5-phosphate (R01641, EC 2.2.1.1). Catalysed by transketolase: tkt (I6G56_00415), tkt (I6G56_17430).
7) Sedoheptulose 7-phosphate + D-Glyceraldehyde 3-phosphate <=> D-Erythrose 4-phosphate + D-Fructose 6-phosphate (R08575, EC 2.2.1.2). Catalysed by transaldolase: tal (I6G56_06595).
8) D-Erythrose 4-phosphate + D-Xylulose 5-phosphate <=> D-Fructose 6-phosphate + D-Glyceraldehyde 3-phosphate. D-Fructose 6-phosphate + D-Glyceraldehyde 3-phosphate <=> D-Erythrose 4-phosphate + D-Xylulose 5-phosphate (R01067, EC 2.2.1.1). Catalysed by transketolase: tkt.
9) D-Fructose 6-phosphate <=> alpha-D-Glucose 6-phosphate. alpha-D-Glucose 6-phosphate <=> D-Fructose 6-phosphate (R13199, EC 5.3.1.9). Catalysed by glucose-6-phosphate isomerase: pgi (I6G56_12510).
10) alpha-D-Glucose 6-phosphate <=> beta-D-Glucose 6-phosphate (R02739, EC 5.3.1.9). Catalysed by glucose-6-phosphate isomerase: pgi.

[Reaction sequence 2]
1) Benzoate <=> (1R,6S)-1,6-Dihydroxycyclohexa-2,4-diene-1-carboxylate. Benzoate + NADH + H+ + Oxygen <=> (1R,6S)-1,6-Dihydroxycyclohexa-2,4-diene-1-carboxylate + NAD+ (R05621, EC 1.14.12.10). Catalysed by benzoate/toluate 1,2-dioxygenase subunit alpha: benA (I6G56_27535); benzoate/toluate 1,2-dioxygenase subunit beta: benB (I6G56_27540); benzoate/toluate 1,2-dioxygenase reductase component: I6G56_27545.
2) (1R,6S)-1,6-Dihydroxycyclohexa-2,4-diene-1-carboxylate <=> Catechol. (1R,6S)-1,6-Dihydroxycyclohexa-2,4-diene-1-carboxylate + NAD+ <=> Catechol + NADH + CO2 + H+ (R00813, EC 1.3.1.25). Catalysed by dihydroxycyclohexadiene carboxylate dehydrogenase: I6G56_27550.
3) New starting compound: Toluate <=> cis-1,2-Dihydroxy-4-methylcyclohexa-3,5-diene-1-carboxylate. Toluate + Oxygen + NADH + H+ <=> cis-1,2-Dihydroxy-4-methylcyclohexa-3,5-diene-1-carboxylate + NAD+ (R05290, EC 1.14.12.-). Catalysed by benzoate/toluate 1,2-dioxygenase subunit alpha: benA; benzoate/toluate 1,2-dioxygenase subunit beta: benB; benzoate/toluate 1,2-dioxygenase reductase component: I6G56_27545.
4) cis-1,2-Dihydroxy-4-methylcyclohexa-3,5-diene-1-carboxylate <=> 4-Methylcatechol. cis-1,2-Dihydroxy-4-methylcyclohexa-3,5-diene-1-carboxylate + NAD+ <=> 4-Methylcatechol + CO2 + NADH + H+ (R05292, EC 1.3.1.67). Catalysed by dihydroxycyclohexadiene carboxylate dehydrogenase: I6G56_27550.
5) New starting compound: o-Toluate <=> 1,2-Dihydroxy-6-methylcyclohexa-3,5-dienecarboxylate. o-Toluate + Oxygen + NADH + H+ <=> 1,2-Dihydroxy-6-methylcyclohexa-3,5-dienecarboxylate + NAD+ (R05428, EC 1.14.12.-). Catalysed by benzoate/toluate 1,2-dioxygenase subunit alpha: benA; benzoate/toluate 1,2-dioxygenase subunit beta: benB; benzoate/toluate 1,2-dioxygenase reductase component: I6G56_27545.
6) 1,2-Dihydroxy-6-methylcyclohexa-3,5-dienecarboxylate <=> 2,3-Dihydroxytoluene. 1,2-Dihydroxy-6-methylcyclohexa-3,5-dienecarboxylate + NAD+ <=> 2,3-Dihydroxytoluene + NADH + CO2 + H+ (R05314, EC 1.3.1.68). Catalysed by dihydroxycyclohexadiene carboxylate dehydrogenase: I6G56_27550.
7) New starting compound: m-Methylbenzoate <=> 1,6-Dihydroxy-5-methylcyclohexa-2,4-dienecarboxylate. m-Methylbenzoate + NADH + Oxygen + H+ <=> 1,6-Dihydroxy-5-methylcyclohexa-2,4-dienecarboxylate + NAD+ (R05665, EC 1.14.12.-). Catalysed by benzoate/toluate 1,2-dioxygenase subunit alpha: benA; benzoate/toluate 1,2-dioxygenase subunit beta: benB; benzoate/toluate 1,2-dioxygenase reductase component: I6G56_27545.
8) 1,6-Dihydroxy-5-methylcyclohexa-2,4-dienecarboxylate <=> 2,3-Dihydroxytoluene. 1,6-Dihydroxy-5-methylcyclohexa-2,4-dienecarboxylate + NAD+ <=> 2,3-Dihydroxytoluene + CO2 + NADH + H+ (R05309, EC 1.3.1.-). Catalysed by dihydroxycyclohexadiene carboxylate dehydrogenase: I6G56_27550.

[Reaction sequence 3]
1) Oxaloacetate + Propanoyl-CoA <=> 2-Methylcitrate. 2-Methylcitrate + CoA <=> Propanoyl-CoA + Oxaloacetate + H2O (R00931, EC 2.3.3.5). Catalysed by 2-methylcitrate synthase: prpC (I6G56_30500).
2) 2-Methylcitrate <=> 2-Methyl-trans-aconitate. 2-Methylcitrate <=> 2-Methyl-trans-aconitate + H2O (R11263, EC 4.2.1.117). Catalysed by 2-methylcitrate dehydratase (2-methyl-trans-aconitate forming): acnD (I6G56_30505).
3) 2-Methyl-trans-aconitate <=> (Z)-But-2-ene-1,2,3-tricarboxylate (R11264, EC 5.3.3.-). Catalysed by 2-methylaconitate isomerase: prpF (I6G56_30510).
Alternative to steps 2-3: 2-Methylcitrate <=> (Z)-But-2-ene-1,2,3-tricarboxylate. 2-Methylcitrate <=> (Z)-But-2-ene-1,2,3-tricarboxylate + H2O (R04424, EC 4.2.1.79). Catalysed by 2-methylcitrate dehydratase: I6G56_30205, I6G56_31870.
4) (Z)-But-2-ene-1,2,3-tricarboxylate <=> (2S,3R)-3-Hydroxybutane-1,2,3-tricarboxylate. (2S,3R)-3-Hydroxybutane-1,2,3-tricarboxylate <=> (Z)-But-2-ene-1,2,3-tricarboxylate + H2O (R04425, EC 4.2.1.99). Catalysed by aconitate hydratase A / 2-methylisocitrate dehydratase: acnA (I6G56_07635), acnA (I6G56_31865).
5) (2S,3R)-3-Hydroxybutane-1,2,3-tricarboxylate <=> Succinate. (2S,3R)-3-Hydroxybutane-1,2,3-tricarboxylate <=> Pyruvate + Succinate (R00409, EC 4.1.3.30). Catalysed by isocitrate/methylisocitrate lyase: aceA (I6G56_13185); methylisocitrate lyase: prpB (I6G56_30495).
6) Succinate <=> Fumarate. Quinone + Succinate <=> Hydroquinone + Fumarate (R02164, EC 1.3.5.1). Catalysed by succinate dehydrogenase flavoprotein subunit: I6G56_31905; succinate dehydrogenase iron-sulfur subunit: I6G56_31910; succinate dehydrogenase cytochrome b subunit: sdhC (I6G56_31895); succinate dehydrogenase membrane anchor subunit: sdhD (I6G56_31900).
7) Fumarate <=> (S)-Malate. (S)-Malate <=> Fumarate + H2O (R01082, EC 4.2.1.2). Catalysed by fumarate hydratase, class I: I6G56_31310; fumarate hydratase, class II: fumC (I6G56_14600).
8) (S)-Malate <=> Oxaloacetate. (S)-Malate + NAD+ <=> Oxaloacetate + NADH + H+ (R00342, EC 1.1.1.37). Catalysed by malate dehydrogenase: I6G56_31885.

[Reaction sequence 4]
1) 3,4-Dihydroxyphenylacetate <=> 2-Hydroxy-5-carboxymethylmuconate semialdehyde. 3,4-Dihydroxyphenylacetate + Oxygen <=> 2-Hydroxy-5-carboxymethylmuconate semialdehyde (R03303, EC 1.13.11.15). Catalysed by 3,4-dihydroxyphenylacetate 2,3-dioxygenase: hpaD (I6G56_24625).
2) 2-Hydroxy-5-carboxymethylmuconate semialdehyde <=> 5-Carboxymethyl-2-hydroxymuconate. 2-Hydroxy-5-carboxymethylmuconate semialdehyde + NAD+ + H2O <=> 5-Carboxymethyl-2-hydroxymuconate + NADH + H+ (R04418, EC 1.2.1.60). Catalysed by 5-carboxymethyl-2-hydroxymuconic-semialdehyde dehydrogenase: hpaE (I6G56_24630).
3) 5-Carboxymethyl-2-hydroxymuconate <=> 5-Carboxy-2-oxohept-3-enedioate (R04379, EC 5.3.3.10). Catalysed by 5-carboxymethyl-2-hydroxymuconate isomerase: I6G56_24620.
4) 5-Carboxy-2-oxohept-3-enedioate <=> 2-Hydroxyhepta-2,4-dienedioate. 5-Carboxy-2-oxohept-3-enedioate <=> 2-Hydroxyhepta-2,4-dienedioate + CO2 (R04380, EC 4.1.1.68). Catalysed by 5-oxopent-3-ene-1,2,5-tricarboxylate decarboxylase / 2-hydroxyhepta-2,4-diene-1,7-dioate isomerase: I6G56_24635, I6G56_24640.
5) 2-Hydroxyhepta-2,4-dienedioate <=> 2-Oxohept-3-enedioate. 2-Oxohept-3-enedioate <=> 2-Hydroxyhepta-2,4-dienedioate (R04134, EC 5.3.3.-). Catalysed by 5-oxopent-3-ene-1,2,5-tricarboxylate decarboxylase / 2-hydroxyhepta-2,4-diene-1,7-dioate isomerase: I6G56_24635, I6G56_24640.

[Reaction sequence 5]
1) beta-D-Glucose 6-phosphate <=> D-Glucono-1,5-lactone 6-phosphate. Reaction R02736 (zwf), as in step 1 of reaction sequence 1.
2) D-Glucono-1,5-lactone 6-phosphate <=> 6-Phospho-D-gluconate. Reaction R02035 (pgl, I6G56_06660, I6G56_07640), as in step 2 of reaction sequence 1.
3) 6-Phospho-D-gluconate <=> 2-Dehydro-3-deoxy-6-phospho-D-gluconate. 6-Phospho-D-gluconate <=> 2-Dehydro-3-deoxy-6-phospho-D-gluconate + H2O (R02036, EC 4.2.1.12). Catalysed by phosphogluconate dehydratase: I6G56_17320.
4) 2-Dehydro-3-deoxy-6-phospho-D-gluconate <=> D-Glyceraldehyde 3-phosphate + Pyruvate (R05605, EC 4.1.2.14). Catalysed by 2-dehydro-3-deoxyphosphogluconate aldolase / (4S)-4-hydroxy-2-oxoglutarate aldolase: eda (I6G56_17315).

[Reaction sequence 6]
1) Sulfate <=> Adenylyl sulfate. ATP + Sulfate <=> Diphosphate + Adenylyl sulfate (R00529, EC 2.7.7.4). Catalysed by sulfate adenylyltransferase subunit 1: I6G56_05865; sulfate adenylyltransferase subunit 2: cysD (I6G56_05860).
2) Adenylyl sulfate <=> 3'-Phosphoadenylyl sulfate. ATP + Adenylyl sulfate <=> ADP + 3'-Phosphoadenylyl sulfate (R00509, EC 2.7.1.25). Catalysed by adenylylsulfate kinase: cysC (I6G56_13950).
3) 3'-Phosphoadenylyl sulfate <=> Sulfite. Thioredoxin + 3'-Phosphoadenylyl sulfate <=> Thioredoxin disulfide + Sulfite + Adenosine 3',5'-bisphosphate (R02021, EC 1.8.4.8). Catalysed by phosphoadenosine phosphosulfate reductase: I6G56_05855.
4) Sulfite <=> Hydrogen sulfide. Hydrogen sulfide + 3 NADP+ + 3 H2O <=> Sulfite + 3 NADPH + 3 H+ (R00858, EC 1.8.1.2). Catalysed by sulfite reductase (NADPH) flavoprotein alpha-component: I6G56_21800; sulfite reductase (NADPH) hemoprotein beta-component: I6G56_05845.

[Reaction sequence 7]
1) Catechol <=> cis,cis-Muconate. Catechol + Oxygen <=> cis,cis-Muconate (R00817, EC 1.13.11.1). Catalysed by catechol 1,2-dioxygenase: catA (I6G56_27465).
2) cis,cis-Muconate <=> (S)-5-Oxo-2,5-dihydrofuran-2-acetate (R06989, EC 5.5.1.1). Catalysed by muconate cycloisomerase: I6G56_27460.
3) (S)-5-Oxo-2,5-dihydrofuran-2-acetate <=> 2-Oxo-2,3-dihydrofuran-5-acetate (R06990, EC 5.3.3.4). Catalysed by muconolactone D-isomerase: catC (I6G56_27475).
4) 2-Oxo-2,3-dihydrofuran-5-acetate <=> 3-Oxoadipate. 2-Oxo-2,3-dihydrofuran-5-acetate + H2O <=> 3-Oxoadipate (R02991, EC 3.1.1.24). Catalysed by 3-oxoadipate enol-lactonase: pcaD (I6G56_29500).

[Reaction sequence 8]
1) Nitrate <=> Nitrite. Nitrite + Acceptor + H2O <=> Nitrate + Reduced acceptor (R00798, EC 1.7.99.-). Catalysed by nitrate reductase / nitrite oxidoreductase, alpha subunit: I6G56_13750, I6G56_22130; nitrate reductase / nitrite oxidoreductase, beta subunit: narH (I6G56_13755), narH (I6G56_22135); assimilatory nitrate reductase catalytic subunit: I6G56_03935; nitrate reductase gamma subunit: narI (I6G56_13765), narI (I6G56_22145).
2) Nitrite <=> Ammonia. Ammonia + 3 NAD+ + 2 H2O <=> Nitrite + 3 NADH + 3 H+ (R00787, EC 1.7.1.15, 1.7.1.4). Catalysed by nitrite reductase (NADH) large subunit: nirB (I6G56_21790); nitrite reductase (NADH) small subunit: nirD (I6G56_21795); nitrite reductase [NAD(P)H] small subunit: I6G56_03940; nitrite reductase [NAD(P)H] large subunit: I6G56_03945. Alternatively: Ammonia + 3 NADP+ + 2 H2O <=> Nitrite + 3 NADPH + 3 H+ (R00789, EC 1.7.1.4). Catalysed by nitrite reductase [NAD(P)H] small subunit: I6G56_03940; nitrite reductase [NAD(P)H] large subunit: I6G56_03945.

[Reaction sequence 9]
1) Anthranilate <=> Catechol. Anthranilate + Oxygen + NADH + H+ <=> Catechol + Ammonia + CO2 + NAD+ (R00823, EC 1.14.12.1). Catalysed by anthranilate 1,2-dioxygenase large subunit: I6G56_27440; anthranilate 1,2-dioxygenase small subunit: I6G56_27435; anthranilate 1,2-dioxygenase ferredoxin component: I6G56_27430; anthranilate 1,2-dioxygenase ferredoxin reductase component: I6G56_27425. Alternatively: Anthranilate + Oxygen + NADPH + H+ <=> Catechol + Ammonia + CO2 + NADP+ (R00825, EC 1.14.12.1). Catalysed by anthranilate 1,2-dioxygenase large subunit: I6G56_27440; anthranilate 1,2-dioxygenase small subunit: I6G56_27435; anthranilate 1,2-dioxygenase ferredoxin component: I6G56_27430; anthranilate 1,2-dioxygenase ferredoxin reductase component: I6G56_27425.

[Reaction sequence 10]
1) Acetyl-CoA <=> Acetyl phosphate. Acetyl-CoA + Orthophosphate <=> CoA + Acetyl phosphate (R00230, EC 2.3.1.8). Catalysed by phosphate acetyltransferase: I6G56_27775.
2) Acetyl phosphate <=> Acetate. ATP + Acetate <=> ADP + Acetyl phosphate (R00315, EC 2.7.2.1). Catalysed by acetate kinase: I6G56_27780.

[Reaction sequence 11 (genes listed for only part of it)]
1) CO2 + D-Ribulose 1,5-bisphosphate <=> 3-Phospho-D-glycerate. Reaction R00024. No gene is listed for this step.
2) 3-Phospho-D-glycerate <=> 3-Phospho-D-glyceroyl phosphate. ATP + 3-Phospho-D-glycerate <=> ADP + 3-Phospho-D-glyceroyl phosphate (R01512, EC 2.7.2.3). Catalysed by phosphoglycerate kinase: I6G56_05045.
3) 3-Phospho-D-glyceroyl phosphate <=> D-Glyceraldehyde 3-phosphate. D-Glyceraldehyde 3-phosphate + Orthophosphate + NAD+ <=> 3-Phospho-D-glyceroyl phosphate + NADH + H+ (R01061, EC 1.2.1.12). Catalysed by glyceraldehyde 3-phosphate dehydrogenase (phosphorylating): gap (I6G56_17425).
4) D-Glyceraldehyde 3-phosphate <=> Glycerone phosphate (R01015, EC 5.3.1.1). Catalysed by triosephosphate isomerase (TIM): I6G56_07105.
5) D-Glyceraldehyde 3-phosphate + Glycerone phosphate <=> D-Fructose 1,6-bisphosphate. D-Fructose 1,6-bisphosphate <=> Glycerone phosphate + D-Glyceraldehyde 3-phosphate (R01068, EC 4.1.2.13). Catalysed by fructose-bisphosphate aldolase, class II: I6G56_00410, I6G56_05055.
6) D-Fructose 1,6-bisphosphate <=> D-Fructose 6-phosphate. D-Fructose 1,6-bisphosphate + H2O <=> D-Fructose 6-phosphate + Orthophosphate (R00762, EC 3.1.3.11). Catalysed by fructose-1,6-bisphosphatase I: I6G56_15355.
7) D-Fructose 6-phosphate + D-Glyceraldehyde 3-phosphate <=> D-Erythrose 4-phosphate + D-Xylulose 5-phosphate. Reaction R01067 (tkt), as in step 8 of reaction sequence 1.
8) D-Erythrose 4-phosphate + Glycerone phosphate <=> Sedoheptulose 1,7-bisphosphate. Sedoheptulose 1,7-bisphosphate <=> Glycerone phosphate + D-Erythrose 4-phosphate (R01829, EC 4.1.2.13). Catalysed by fructose-bisphosphate aldolase, class II: I6G56_00410, I6G56_05055.
9) From the product of step 7: D-Erythrose 4-phosphate + D-Fructose 6-phosphate <=> Sedoheptulose 7-phosphate + D-Glyceraldehyde 3-phosphate. Reaction R08575 (tal), as in step 7 of reaction sequence 1.
10) From the product of step 8: Sedoheptulose 1,7-bisphosphate <=> Sedoheptulose 7-phosphate. Reaction R01845. No gene is listed for this step.
11) Sedoheptulose 7-phosphate + D-Glyceraldehyde 3-phosphate <=> D-Ribose 5-phosphate + D-Xylulose 5-phosphate. Reaction R01641 (tkt), as in step 6 of reaction sequence 1.
12) D-Ribose 5-phosphate <=> D-Ribulose 5-phosphate. Reaction R01056 (rpiA, rpiB), as in step 5 of reaction sequence 1.
13) From the product of step 11: D-Xylulose 5-phosphate <=> D-Ribulose 5-phosphate. Reaction R01529 (rpe), as in step 4 of reaction sequence 1.
14) D-Ribulose 5-phosphate <=> D-Ribulose 1,5-bisphosphate. Reaction R01523. No gene is listed for this step.

[Reaction sequence 12 (genes listed for only part of it)]
1) Acetyl-CoA <=> Pyruvate. Reaction R01196 or R10866. No gene is listed for this step.
2) Pyruvate <=> Phosphoenolpyruvate. ATP + Pyruvate + H2O <=> AMP + Phosphoenolpyruvate + Orthophosphate (R00199, EC 2.7.9.2). Catalysed by pyruvate, water dikinase: ppsA (I6G56_12955).
3) Phosphoenolpyruvate <=> Oxaloacetate. Orthophosphate + Oxaloacetate <=> H2O + Phosphoenolpyruvate + CO2 (R00345, EC 4.1.1.31). Catalysed by phosphoenolpyruvate carboxylase: ppc (I6G56_06120).
4) Oxaloacetate <=> (S)-Malate. Reaction R00342 (I6G56_31885), as in step 8 of reaction sequence 3.
5) (S)-Malate <=> Fumarate. Reaction R01082 (I6G56_31310, fumC), as in step 7 of reaction sequence 3.
6) Fumarate <=> Succinate. Reaction R02164 (I6G56_31905, I6G56_31910, sdhC, sdhD), as in step 6 of reaction sequence 3.
7) Succinate <=> Succinyl-CoA. ATP + Succinate + CoA <=> ADP + Orthophosphate + Succinyl-CoA (R00405, EC 6.2.1.5). Catalysed by succinyl-CoA synthetase alpha subunit: sucD (I6G56_04965); succinyl-CoA synthetase beta subunit: sucC (I6G56_04960).
8) Succinyl-CoA <=> 2-Oxoglutarate. Reaction R01197. No gene is listed for this step.
9) 2-Oxoglutarate <=> Isocitrate. Isocitrate + NADP+ <=> 2-Oxoglutarate + CO2 + NADPH + H+ (R00267, EC 1.1.1.42). Catalysed by isocitrate dehydrogenase: icd (I6G56_05575).
10) Isocitrate <=> cis-Aconitate. Isocitrate <=> cis-Aconitate + H2O (R01900, EC 4.2.1.3). Catalysed by aconitate hydratase A / 2-methylisocitrate dehydratase: acnA.
11) cis-Aconitate <=> Citrate. Citrate <=> cis-Aconitate + H2O (R01325, EC 4.2.1.3). Catalysed by aconitate hydratase A / 2-methylisocitrate dehydratase: acnA.
12) Citrate <=> (3S)-Citryl-CoA. Reaction R01322. No gene is listed for this step.
13) (3S)-Citryl-CoA <=> Oxaloacetate + Acetyl-CoA. (3S)-Citryl-CoA <=> Acetyl-CoA + Oxaloacetate (R00354, EC 4.1.3.34). Catalysed by citryl-CoA lyase: I6G56_07545.

[Reaction sequence 13 (genes listed for only part of it)]
1) Phenylacetic acid <=> Phenylacetyl-CoA. ATP + Phenylacetic acid + CoA <=> AMP + Diphosphate + Phenylacetyl-CoA (R02539, EC 6.2.1.30). Catalysed by phenylacetate-CoA ligase: paaF (I6G56_18065).
2) Phenylacetyl-CoA <=> 2-(1,2-Epoxy-1,2-dihydrophenyl)acetyl-CoA. Phenylacetyl-CoA + Oxygen + NADPH + H+ <=> 2-(1,2-Epoxy-1,2-dihydrophenyl)acetyl-CoA + H2O + NADP+ (R09838, EC 1.14.13.149). Catalysed by ring-1,2-phenylacetyl-CoA epoxidase subunit PaaA: paaA (I6G56_19170); ring-1,2-phenylacetyl-CoA epoxidase subunit PaaB: paaB (I6G56_19175); ring-1,2-phenylacetyl-CoA epoxidase subunit PaaC: paaC (I6G56_19180); ring-1,2-phenylacetyl-CoA epoxidase subunit PaaD: paaJ (I6G56_19185); ring-1,2-phenylacetyl-CoA epoxidase subunit PaaE: paaK (I6G56_19190).
3) 2-(1,2-Epoxy-1,2-dihydrophenyl)acetyl-CoA <=> 2-Oxepin-2(3H)-ylideneacetyl-CoA (R09837, EC 5.3.3.18). Catalysed by 2-(1,2-epoxy-1,2-dihydrophenyl)acetyl-CoA isomerase: I6G56_18055.
4) 2-Oxepin-2(3H)-ylideneacetyl-CoA <=> 3-Oxo-5,6-dehydrosuberyl-CoA semialdehyde. Reaction R09836. No gene is listed for this step.
5) 3-Oxo-5,6-dehydrosuberyl-CoA semialdehyde <=> 3-Oxo-5,6-dehydrosuberyl-CoA. Reaction R09820. No gene is listed for this step.
6) 3-Oxo-5,6-dehydrosuberyl-CoA <=> 5-Carboxy-2-pentenoyl-CoA. 3-Oxo-5,6-dehydrosuberyl-CoA + CoA <=> 5-Carboxy-2-pentenoyl-CoA + Acetyl-CoA (R09839, EC 2.3.1.223). Catalysed by 2-(1,2-epoxy-1,2-dihydrophenyl)acetyl-CoA isomerase: I6G56_18055.
7) 5-Carboxy-2-pentenoyl-CoA <=> (3S)-3-Hydroxyadipyl-CoA. 5-Carboxy-2-pentenoyl-CoA + H2O <=> (3S)-3-Hydroxyadipyl-CoA (R06942, EC 4.2.1.17). Catalysed by enoyl-CoA hydratase: I6G56_18040; 3-hydroxyacyl-CoA dehydrogenase / enoyl-CoA hydratase / 3-hydroxybutyryl-CoA epimerase: I6G56_01810.
8) (3S)-3-Hydroxyadipyl-CoA <=> 3-Oxoadipyl-CoA. (3S)-3-Hydroxyadipyl-CoA + NAD+ <=> 3-Oxoadipyl-CoA + NADH + H+ (R06941, EC 1.1.1.35). Catalysed by 3-hydroxyacyl-CoA dehydrogenase / enoyl-CoA hydratase / 3-hydroxybutyryl-CoA epimerase: I6G56_01810.
9) 3-Oxoadipyl-CoA <=> Succinyl-CoA. Succinyl-CoA + Acetyl-CoA <=> CoA + 3-Oxoadipyl-CoA (R00829, EC 2.3.1.16, 2.3.1.174). Catalysed by acetyl-CoA acyltransferase: I6G56_12450, I6G56_04440; 3-oxoadipyl-CoA thiolase: pcaF (I6G56_18050), pcaF (I6G56_30855).

[Reaction sequence 14 (genes listed for only part of it)]
1) trans-Cinnamate <=> cis-3-(3-Carboxyethenyl)-3,5-cyclohexadiene-1,2-diol. trans-Cinnamate + Oxygen + NADH + H+ <=> cis-3-(3-Carboxyethenyl)-3,5-cyclohexadiene-1,2-diol + NAD+ (R06783, EC 1.14.12.19). Catalysed by 3-phenylpropionate/trans-cinnamate dioxygenase ferredoxin reductase component: I6G56_23450; 3-phenylpropionate/trans-cinnamate dioxygenase ferredoxin component: I6G56_23510.
2) cis-3-(3-Carboxyethenyl)-3,5-cyclohexadiene-1,2-diol <=> trans-2,3-Dihydroxycinnamate. Reaction R06785. No gene is listed for this step.
3) From the substrate of step 1: trans-Cinnamate => trans-3-Hydroxycinnamate. Reaction R06781. No gene is listed for this step.
4) trans-3-Hydroxycinnamate <=> trans-2,3-Dihydroxycinnamate. trans-3-Hydroxycinnamate + Oxygen + NADH + H+ <=> trans-2,3-Dihydroxycinnamate + H2O + NAD+ (R06787, EC 1.14.13.127). Catalysed by 3-(3-hydroxy-phenyl)propionate hydroxylase: I6G56_07570, I6G56_16365.
5) trans-2,3-Dihydroxycinnamate <=> 2-Hydroxy-6-ketononatrienedioate. Reaction R06788. No gene is listed for this step.
6) 2-Hydroxy-6-ketononatrienedioate <=> 2-Hydroxy-2,4-pentadienoate. Reaction R06789. No gene is listed for this step.
7) 2-Hydroxy-2,4-pentadienoate <=> 4-Hydroxy-2-oxopentanoate. 2-Hydroxy-2,4-pentadienoate + H2O <=> 4-Hydroxy-2-oxopentanoate (R02601, EC 4.2.1.80). Catalysed by 2-keto-4-pentenoate hydratase: I6G56_07575.
8) 4-Hydroxy-2-oxopentanoate <=> Acetaldehyde. Acetaldehyde + Pyruvate <=> 4-Hydroxy-2-oxopentanoate (R00750, EC 4.1.3.39). Catalysed by 4-hydroxy 2-oxovalerate aldolase: dmpG (I6G56_07585), dmpG (I6G56_27015).
9) Acetaldehyde <=> Acetyl-CoA. Acetaldehyde + CoA + NAD+ <=> Acetyl-CoA + NADH + H+ (R00228, EC 1.2.1.10). Catalysed by acetaldehyde dehydrogenase: I6G56_07580, I6G56_27020.

[Reaction sequence 15 (genes listed for only part of it)]
1) Nitrate <=> Nitrite. Reaction R00798 (I6G56_13750, I6G56_22130, narH, I6G56_03935, narI), as in step 1 of reaction sequence 8.
2) Nitrite <=> Nitric oxide. Nitric oxide + H2O + Ferricytochrome c <=> Nitrite + Ferrocytochrome c + H+ (R00783, EC 1.7.2.1). Catalysed by nitrite reductase (NO-forming): nirK (I6G56_20605). Alternatively: Nitric oxide + H2O + Oxidized azurin <=> Nitrite + Reduced azurin + H+ (R00785, EC 1.7.2.1). Catalysed by nitrite reductase (NO-forming): nirK.
3) Nitric oxide <=> Nitrous oxide. 2 Nitric oxide + 2 Ferrocytochrome c + 2 H+ <=> Nitrous oxide + 2 Ferricytochrome c + H2O (R00294, EC 1.7.2.5). Catalysed by nitric oxide reductase subunit B: I6G56_13965.
4) Nitrous oxide <=> Nitrogen. Reaction R02804. No gene is listed for this step.

[Reaction sequence 16 (genes listed for only part of it)]
1) S,S-Dimethyl-beta-propiothetin <=> 3-(Methylthio)propanoate. Reaction R10333. No gene is listed for this step.
2) 3-(Methylthio)propanoate <=> 3-(Methylthio)propanoyl-CoA. ATP + 3-(Methylthio)propanoate + CoA <=> AMP + Diphosphate + 3-(Methylthio)propanoyl-CoA (R10820, EC 6.2.1.44). Catalysed by 3-(methylthio)propionyl---CoA ligase: I6G56_02080, I6G56_12465, I6G56_24365.
3) 3-(Methylthio)propanoyl-CoA <=> 3-(Methylthio)acryloyl-CoA. 3-(Methylthio)propanoyl-CoA + Acceptor <=> 3-(Methylthio)acryloyl-CoA + Reduced acceptor (R11130, EC 1.3.99.41). Catalysed by 3-(methylsulfanyl)propanoyl-CoA dehydrogenase: I6G56_04430, I6G56_14845.
4) 3-(Methylthio)acryloyl-CoA <=> Methanethiol + Acetaldehyde. Reaction R10936. No gene is listed for this step.

[Further reactions]
Acetyl-CoA <=> Malonyl-CoA. ATP + Acetyl-CoA + HCO3- <=> ADP + Orthophosphate + Malonyl-CoA (R00742, EC 6.4.1.2). Catalysed by acetyl-CoA carboxylase, biotin carboxylase subunit: accC (I6G56_17585); acetyl-CoA carboxylase carboxyl transferase subunit alpha: I6G56_13385, I6G56_24320; acetyl-CoA carboxylase carboxyl transferase subunit beta: I6G56_32010; acetyl-CoA carboxylase biotin carboxyl carrier protein: I6G56_17580.
3-Hydroxypropionyl-CoA <=> Propenoyl-CoA. 3-Hydroxypropionyl-CoA <=> Propenoyl-CoA + H2O (R03045, EC 4.2.1.17). Catalysed by enoyl-CoA hydratase: I6G56_18040; 3-hydroxyacyl-CoA dehydrogenase / enoyl-CoA hydratase / 3-hydroxybutyryl-CoA epimerase: I6G56_01810.
3-Methylfumaryl-CoA <=> (3S)-Citramalyl-CoA. 3-Methylfumaryl-CoA + H2O <=> (3S)-Citramalyl-CoA (R09282, EC 4.2.1.153). Catalysed by 3-methylfumaryl-CoA hydratase: I6G56_08985.
Crotonoyl-CoA <=> (S)-3-Hydroxybutanoyl-CoA. (S)-3-Hydroxybutanoyl-CoA <=> Crotonoyl-CoA + H2O (R03026, EC 4.2.1.17). Catalysed by enoyl-CoA hydratase: I6G56_18040; 3-hydroxyacyl-CoA dehydrogenase / enoyl-CoA hydratase / 3-hydroxybutyryl-CoA epimerase: I6G56_01810.
(S)-3-Hydroxybutanoyl-CoA <=> Acetoacetyl-CoA. (S)-3-Hydroxybutanoyl-CoA + NAD+ <=> Acetoacetyl-CoA + NADH + H+ (R01975, EC 1.1.1.35). Catalysed by 3-hydroxyacyl-CoA dehydrogenase / enoyl-CoA hydratase / 3-hydroxybutyryl-CoA epimerase: I6G56_01810; 3-hydroxyacyl-CoA dehydrogenase: I6G56_03535, I6G56_04435, I6G56_12460.
Acetoacetyl-CoA <=> Acetyl-CoA. 2 Acetyl-CoA <=> CoA + Acetoacetyl-CoA (R00238, EC 2.3.1.16, 2.3.1.9). Catalysed by acetyl-CoA C-acetyltransferase: I6G56_01805, I6G56_03300, I6G56_11815, I6G56_11840, I6G56_12450; acetyl-CoA acyltransferase: I6G56_12450, I6G56_04440.
2-Hydroxymuconate <=> gamma-Oxalocrotonate (R03966, EC 5.3.2.6). Catalysed by 4-oxalocrotonate tautomerase: I6G56_26955.
2-Hydroxy-5-methyl-cis,cis-muconate <=> 2-Oxo-5-methyl-cis-muconate (R05389, EC 5.3.2.6). Catalysed by 4-oxalocrotonate tautomerase: I6G56_26955.
Acetoacetyl-CoA <=> (R)-3-Hydroxybutanoyl-CoA. (R)-3-Hydroxybutanoyl-CoA + NADP+ <=> Acetoacetyl-CoA + NADPH + H+ (R01977, EC 1.1.1.36). Catalysed by acetoacetyl-CoA reductase: I6G56_11835, I6G56_27595.
Oxaloacetate + Acetyl-CoA <=> Citrate. Citrate + CoA <=> Acetyl-CoA + H2O + Oxaloacetate (R00351, EC 2.3.3.1, 2.3.3.5). Catalysed by citrate synthase: I6G56_05520, gltA (I6G56_31920); 2-methylcitrate synthase: prpC.
Isocitrate <=> Oxalosuccinate. Isocitrate + NADP+ <=> Oxalosuccinate + NADPH + H+ (R01899, EC 1.1.1.42). Catalysed by isocitrate dehydrogenase: icd.
Oxalosuccinate <=> 2-Oxoglutarate. Oxalosuccinate <=> 2-Oxoglutarate + CO2 (R00268, EC 1.1.1.42). Catalysed by isocitrate dehydrogenase: icd.

This pathway is Microbial metabolism in diverse environments - Burkholderia humptydooensis FDAARGOS_899.
KEGG pathway bhg01120
Class: Pathway map
